Arginine and proline metabolism in Klebsiella pneumoniae UHKPC01
Subsystem of AGORA2 Klebsiella pneumoniae UHKPC01, a genome-scale metabolic model of Klebsiella pneumoniae UHKPC01, version 2.01. It holds 48 reactions and 101 genes.
Reactions are grouped by the subsystem they have in other AGORA2 strains.

- 1-Pyrroline-4-hydroxy-2-carboxylate + H2O + H+ <-> 2,5-Dioxopentanoate + Ammonium in the cytoplasm. 1-Pyrroline-4-hydroxy-2-carboxylate aminohydrolase (decyclizing) (EC 3.5.4.22), encoded by HK56_RS25260 or WP_004152032.1.
- trans-4-hydroxy-L-proline <-> cis-4-Hydroxy-D-proline in the cytoplasm. trans-4-Hydroxy-L-proline 2-epimerase (EC 5.1.1.8), encoded by WP_002912648.1.
- 5-Deoxyadenosine + H2O -> 5-deoxyribose + Adenine in the cytoplasm. 5-deoxyadenosine nuclosidase, no gene assigned.
- N(2)-acetyl-L-ornithine + Carbamoyl phosphate -> N-Acetyl-L-citrulline + phosphate in the cytoplasm. N-acetylornithine carbamoyltransferase (EC 2.1.3.9), encoded by HK56_RS26470 or WP_002913734.1 or WP_002895753.1 or WP_002916513.1 or WP_002893603.1 or WP_002895757.1 or HK56_RS07280 or WP_002893604.1.
- trans-Aconitate + S-Adenosyl-L-methionine -> E-3-carboxy-2-pentenedioate 6-methyl ester + S-Adenosyl-L-homocysteine in the cytoplasm. Trans-aconitate methyltransferase (EC 2.1.1.144), encoded by HK56_RS23675 or WP_004151628.1.
- S-Adenosyl-L-methionine + [Myeline basic protein] L-arginine <-> S-Adenosyl-L-homocysteine + H+ + [Myeline basic protein] N(omega)-methyl-L-arginine in the cytoplasm. S-Adenosyl-L-methionine:[myelin-basic-protein]-arginine N-omega methyltransferase, encoded by WP_002894756.1 or WP_004151753.1.
- N(2)-acetyl-L-ornithine + 2-Oxoglutarate <-> 2-acetamido-5-oxopentanoate + L-glutamate in the cytoplasm. acetylornithine transaminase (EC 2.6.1.11), encoded by 1284811.3.984_7.peg.
- ATP + L-glutamate -> ADP + L-Glutamate 5-phosphate in the cytoplasm. glutamate 5-kinase (EC 2.7.2.11), encoded by 1284811.3.5.peg.
- L-Glutamate 5-phosphate + H+ + NADPH <-> L-Glutamate 5-semialdehyde + NADP+ + phosphate in the cytoplasm. Glutamate-5-semialdehyde dehydrogenase, reversible (EC 1.2.1.41), encoded by 1284811.3.4.peg.
- N(2)-acetyl-L-ornithine + L-glutamate <-> N-acetyl-L-glutamate(2-) + Ornithine in the cytoplasm. ornithine transacetylase (EC 2.3.1.35), encoded by 1284811.3.566_17.peg or 1284811.3.985_17.peg.
- N-acetyl-L-glutamate(2-) + ATP -> N-acetyl-L-gamma-glutamyl phosphate(3-) + ADP in the cytoplasm. acetylglutamate kinase (EC 2.7.2.8), encoded by WP_002883014.1 or HK56_RS22090 or WP_002883014.1 or HK56_RS22090.
- 4-Aminobutanoate + L-arginine <-> 4-Guanidinobutanoate + Ornithine in the cytoplasm. L-Arginine:glycine amidinotransferase, encoded by HK56_RS22060 or WP_002887897.1 or HK56_RS13675 or HK56_RS07275 or WP_002913732.1.
- 4-Guanidinobutanoate + H2O <-> 4-Aminobutanoate + Urea in the cytoplasm. 4-Guanidinobutanoate amidinohydrolase, encoded by HK56_RS10065 or WP_002920241.1 or HK56_RS06440 or WP_002894156.1 or HK56_RS16425.
- H2O + 2 H+ + Urea -> CO2 + 2 Ammonium in the cytoplasm. urease (EC 3.5.1.5), encoded by (HK56_RS14850 and HK56_RS14855 and HK56_RS14845) or ((HK56_RS14835 or WP_004150924.1) and (WP_002916869.1 or HK56_RS14860) and (HK56_RS14830 or WP_002916877.1) and HK56_RS14840).
- S-Adenosyl-L-methionine + H+ -> S-Adenosylmethioninamine + CO2 in the cytoplasm. Adenosylmethionine Decarboxylase (EC 4.1.1.50), encoded by HK56_RS14290.
- Allophanate + H2O + 3 H+ -> 2 CO2 + 2 Ammonium in the cytoplasm. allophanate hydrolase (EC 3.5.1.54), encoded by HK56_RS13370 and HK56_RS13375.
- 4-Guanidinobutanamide + H2O -> 4-Guanidinobutanoate + Ammonium in the cytoplasm. amidase (EC 3.5.1.4), encoded by HK56_RS08095 or HK56_RS06300.
- H2O + 2-Phenylacetamide -> Ammonium + phenylacetate in the cytoplasm. amidase (EC 3.5.1.4), encoded by HK56_RS08095 or HK56_RS06300.
- Acetamide + H2O -> Acetate + Ammonium in the cytoplasm. amidase (EC 3.5.1.4), encoded by HK56_RS08095 or HK56_RS06300.
- Acrylamide + H2O -> acrylate + Ammonium in the cytoplasm. amidase (EC 3.5.1.4), encoded by HK56_RS06300 or HK56_RS08095.
- L-arginine + H+ -> agmatinium(2+) + CO2 in the cytoplasm. arginine decarboxylase (EC 4.1.1.19), encoded by HK56_RS26375 or WP_002916576.1.
- agmatinium(2+) + H2O -> Putrescine + Urea in the cytoplasm. agmatinase (EC 3.5.3.11), encoded by WP_002916572.1 or WP_004151024.1 or HK56_RS26380.
- Putrescine + Spermidine <-> trimethylenediaminium + Homospermidine in the cytoplasm. Spermidine:putrescine 4-aminobutyltransferase, encoded by HK56_RS22015.
- 2 Putrescine <-> Homospermidine + Ammonium in the cytoplasm. Putrescine:putrescine 4-aminobutyltransferase (ammonia-forming), encoded by HK56_RS22015.
- 2-Oxoglutarate + Putrescine -> 4-Aminobutanal + L-glutamate in the cytoplasm. Putrescine Transaminase (EC 2.6.1.29), encoded by WP_004174227.1 or HK56_RS14675.
- L-arginine <-> D-arginine in the cytoplasm. Arginine racemase, encoded by HK56_RS19680 or HK56_RS20210.
- L-arginine + Succinyl-CoA -> CoA + H+ + N2-Succinyl-L-arginine in the cytoplasm. Arginine succinyltransferase (EC 2.3.1.109), encoded by HK56_RS11030 or WP_002902981.1 or WP_002901491.1 or HK56_RS15570.
- 2 H2O + 2 H+ + N2-Succinyl-L-arginine -> CO2 + 2 Ammonium + N2-Succinyl-L-ornithine in the cytoplasm. Succinylarginine dihydrolase (EC 2.6.1.69), encoded by HK56_RS15560 or HK56_RS11020 or WP_002903055.1 or WP_002901534.1.
- 2-Oxoglutarate + N2-Succinyl-L-ornithine -> L-glutamate + N2-Succinyl-L-glutamate 5-semialdehyde in the cytoplasm. Succinylornithine transaminase (EC 2.6.1.81), encoded by HK56_RS15575 or HK56_RS11035.
- H2O + NAD+ + N2-Succinyl-L-glutamate 5-semialdehyde -> 2 H+ + NADH + N2-Succinyl-L-glutamate in the cytoplasm. Succinylglutamic semialdehyde dehydrogenase (EC 1.2.1.71), encoded by HK56_RS15565 or HK56_RS11025.
- H2O + N2-Succinyl-L-glutamate -> L-glutamate + Succinate in the cytoplasm. Succinylglutamate desuccinylase (EC 3.5.1.96), encoded by HK56_RS15555 or WP_002903056.1 or WP_002901538.1 or HK56_RS11015 or HK56_RS15555 or WP_002903056.1 or WP_002901538.1 or HK56_RS11015.
- creatinine + H2O + H+ <-> N-Methylhydantoin + Ammonium in the cytoplasm. Creatinine iminohydrolase, encoded by WP_002912441.1 or HK56_RS10750 or WP_002901778.1.
- 2-Oxoglutarate + erythro-4-hydroxy-L-glutamate(1-) -> 4-hydroxy-2-oxoglutarate(2-) + L-glutamate in the cytoplasm. L-Erythro-4-Hydroxyglutamate:2-Oxoglutarate Aminotransferase (EC 2.6.1.1), encoded by HK56_RS02505 or HK56_RS16900 or HK56_RS24895 or HK56_RS05995 or HK56_RS16905.
- 4-hydroxy-2-oxoglutarate(2-) <-> glyoxylate + Pyruvate in the cytoplasm. 2-dehydro-3-deoxy-phosphogluconate aldolase (EC 4.1.2.14), encoded by (HK56_RS18485 and (HK56_RS04940 or HK56_RS18485)) or HK56_RS04940 or HK56_RS18485.
- gamma-glutamyl-gamma-butyraldehyde + H2O + NADP+ <-> gamma-glutamyl-gamma aminobutyric acid + 2 H+ + NADPH in the cytoplasm. gamma-glutamyl-gamma aminobutyric acid dehydrogenase (EC 1.2.1.-), encoded by HK56_RS06855 or WP_002913227.1 or WP_002920570.1 or WP_004884666.1 or HK56_RS16670 or HK56_RS21305.
- gamma-glutamyl-gamma-butyraldehyde + H2O + NAD+ <-> gamma-glutamyl-gamma aminobutyric acid + 2 H+ + NADH in the cytoplasm. Gamma-glutamyl-gamma aminobutyric acid dehydrogenase, NAD (EC 1.2.1.-), encoded by HK56_RS06855 or WP_002913227.1 or WP_002920570.1 or WP_004884666.1 or HK56_RS16670 or HK56_RS21305.
- 5-Methylthioadenosine + H2O -> 5-Methylthio-D-ribose + Adenine in the cytoplasm. methylthioadenosine nucleosidase (EC 3.2.2.16), encoded by HK56_RS20485 and HK56_RS20485.
- 5-Methylthio-D-ribose + ATP -> 5-Methylthio-5-deoxy-D-ribose 1-phosphate + ADP + H+ in the cytoplasm. 5-methylthioribose kinase (EC 2.7.1.100), encoded by HK56_RS06470 or WP_004198308.1.
- 5-Methylthio-5-deoxy-D-ribose 1-phosphate <-> 5-Methylthio-5-deoxy-D-ribulose 1-phosphate in the cytoplasm. 5-Methylthioribose-1-Phosphate Isomerase (EC 5.3.1.23), encoded by HK56_RS06465.
- 5-Methylthio-5-deoxy-D-ribulose 1-phosphate -> 2,3-diketo-5-methylthio-1-phosphopentane + H2O in the cytoplasm. 5-Methylthio-5-Deoxy-D-Ribulose 1-Phosphate Dehydratase (EC 4.2.1.109), encoded by HK56_RS06425.
- NADP+ + L-proline <-> 1-Pyrroline-5-carboxylate + 2 H+ + NADPH in the cytoplasm. L-ProlineNADP+ 5-oxidoreductase (EC 1.5.1.2), encoded by HK56_RS25455 or WP_002890227.1.
- NAD+ + L-proline -> 1-Pyrroline-5-carboxylate + 2 H+ + NADH in the cytoplasm. L-ProlineNAD+ 5-Oxidoreductase (EC 1.5.1.2, 1.5.99.8), encoded by HK56_RS25455 or WP_002890227.1.
- FAD + L-proline -> 1-Pyrroline-5-carboxylate + FADH2 + H+ in the cytoplasm. Proline Dehydrogenase (EC 1.5.-.-, 1.5.99.8), encoded by HK56_RS06735.
- trans-4-hydroxy-L-proline + FAD <-> L-1-Pyrroline-3-hydroxy-5-carboxylate + FADH2 + H+ in the cytoplasm. Proline dehydrogenase (trans-4-Hydroxy-L-proline) (EC 1.5.99.8), encoded by HK56_RS06735.
- Glutathionylspermidine + H2O -> Reduced glutathione + Spermidine in the cytoplasm. Glutathionylspermidine amidase (EC 3.5.1.78), encoded by HK56_RS15120 or HK56_RS15975.
- ATP + Reduced glutathione + Spermidine -> ADP + Glutathionylspermidine + H+ + phosphate in the cytoplasm. Glutathionylspermidine synthetase (EC 6.3.1.8), encoded by HK56_RS15120.
- Acetyl-CoA + Spermidine -> N(1)-acetylspermidinium(2+) + CoA + H+ in the cytoplasm. Spermidine acetyltransferase (EC 2.3.1.57), encoded by HK56_RS23100 or WP_002903719.1.
- Acetyl-CoA + Spermidine -> CoA + H+ + N(8)-acetylspermidinium(2+) in the cytoplasm. Spermidine acetyltransferase (N8) (EC 2.3.1.57, 2.6.1.29), encoded by HK56_RS23100 or WP_002903719.1.

Genes: HK56_RS25260, WP_004152032.1, HK56_RS10065, WP_002920241.1, HK56_RS06440, WP_002894156.1, HK56_RS16425, WP_002912648.1, WP_002883014.1, HK56_RS22090, HK56_RS26470, WP_002913734.1, WP_002895753.1, WP_002916513.1, WP_002893603.1, WP_002895757.1, HK56_RS07280, WP_002893604.1, HK56_RS23675, WP_004151628.1, 1284811.3.984_7.peg, HK56_RS14290, WP_002916572.1, WP_004151024.1, HK56_RS26380, HK56_RS13370, HK56_RS13375, HK56_RS08095, HK56_RS06300, HK56_RS22060, WP_002887897.1, HK56_RS13675, HK56_RS07275, WP_002913732.1, HK56_RS26375, WP_002916576.1, HK56_RS19680, HK56_RS20210, HK56_RS11030, WP_002902981.1, WP_002901491.1, HK56_RS15570, WP_002912441.1, HK56_RS10750, WP_002901778.1, HK56_RS18485, HK56_RS04940, HK56_RS02505, HK56_RS16900, HK56_RS24895, HK56_RS05995, HK56_RS16905, 1284811.3.4.peg, HK56_RS06855, WP_002913227.1, WP_002920570.1, WP_004884666.1, HK56_RS16670, HK56_RS21305, 1284811.3.5.peg, HK56_RS15120, HK56_RS15975, WP_002894756.1, WP_004151753.1, HK56_RS06425, HK56_RS20485, HK56_RS06465, HK56_RS06470, WP_004198308.1, 1284811.3.566_17.peg, 1284811.3.985_17.peg, HK56_RS25455, WP_002890227.1, HK56_RS06735, HK56_RS22015, WP_004174227.1, HK56_RS14675, HK56_RS15560, HK56_RS11020, WP_002903055.1, WP_002901534.1, HK56_RS15555, WP_002903056.1, WP_002901538.1, HK56_RS11015, HK56_RS15565, HK56_RS11025, HK56_RS15575, HK56_RS11035, HK56_RS23100, WP_002903719.1, HK56_RS14850, HK56_RS14855, HK56_RS14845, HK56_RS14835, WP_004150924.1, WP_002916869.1, HK56_RS14860, HK56_RS14830, WP_002916877.1, HK56_RS14840